One subsystem of Lactobacillus plantarum strain T10 (Tjmoutinho/Lactobacillus), a genome-scale metabolic model of Lactiplantibacillus plantarum: 23 reactions and 44 genes.
The model file names no subsystems; reactions are grouped by the subsystem or pathway that their identifiers have in BiGG, VMH, KEGG or MetaCyc, so a group may be only a fragment of its pathway.

- ATP + Oxaloacetate => ADP + CO2 + Phosphoenolpyruvate in the cytosol. ATP:oxaloacetate carboxy-lyase (transphosphorylating;phosphoenolpyruvate-forming) (EC 4.1.1.49), encoded by 1590_._327_._peg_._2898.
- Oxaloacetate + ITP <=> CO2 + Phosphoenolpyruvate + IDP in the cytosol. ITP:oxaloacetate carboxy-lyase (adding ITP; phosphoenolpyruvate-forming) (EC 4.1.1.32), encoded by 1590_._327_._peg_._278.
- ATP + Pyruvate <=> ADP + Phosphoenolpyruvate + H+ in the cytosol. ATP:pyruvate 2-O-phosphotransferase (EC 2.7.1.40), encoded by 1590_._327_._peg_._38.
- 2-Phospho-D-glycerate <=> H2O + Phosphoenolpyruvate in the cytosol. 2-phospho-D-glycerate hydro-lyase (phosphoenolpyruvate-forming) (EC 4.2.1.11), encoded by 1590_._327_._peg_._1007 or 1590_._327_._peg_._18.
- H2O + Salicin-6P => beta-D-Glucose 6-phosphate + Saligenin in the cytosol. Salicin 6-phosphate glucohydrolase (EC 3.2.1.86), encoded by (1590_._327_._peg_._1276 or 1590_._327_._peg_._1824 or 1590_._327_._peg_._1825 or 1590_._327_._peg_._2077 or 1590_._327_._peg_._3256 or 1590_._327_._peg_._3728 or 1590_._327_._peg_._678 or 1590_._327_._peg_._679 or 1590_._327_._peg_._682) or (1590_._327_._peg_._1276 or 1590_._327_._peg_._1824 or 1590_._327_._peg_._1825 or 1590_._327_._peg_._2077 or 1590_._327_._peg_._3256 or 1590_._327_._peg_._3728 or 1590_._327_._peg_._678 or 1590_._327_._peg_._679 or 1590_._327_._peg_._682).
- beta-D-Glucose 6-phosphate <=> D-fructose-6-phosphate in the cytosol. beta-D-Glucose 6-phosphate ketol-isomerase (EC 5.3.1.9), encoded by 1590_._327_._peg_._728.
- ATP + beta-D-Glucose <=> ADP + H+ + beta-D-Glucose 6-phosphate in the cytosol. ATP:beta-D-glucose 6-phosphotransferase (EC 2.7.1.1, 2.7.1.2), encoded by 1590_._327_._peg_._1535.
- D-glucose-6-phosphate <=> beta-D-Glucose 6-phosphate in the cytosol. alpha-D-Glucose 6-phosphate ketol-isomerase (EC 5.1.3.15, 5.3.1.9), encoded by 1590_._327_._peg_._728.
- NAD + Phosphate + Glyceraldehyde3-phosphate <=> NADH + H+ + 1,3-Bisphospho-D-glycerate in the cytosol. D-Glyceraldehyde-3-phosphate:NAD+ oxidoreductase(phosphorylating) (EC 1.2.1.12, 1.2.1.59), encoded by 1590_._327_._peg_._1010.
- ATP + 3-Phosphoglycerate <=> ADP + 1,3-Bisphospho-D-glycerate in the cytosol. ATP:3-phospho-D-glycerate 1-phosphotransferase (EC 2.7.2.3), encoded by 1590_._327_._peg_._1009.
- Oxaloacetate + GTP => CO2 + GDP + Phosphoenolpyruvate in the cytosol. GTP:oxaloacetate carboxy-lyase (adding GTP;phosphoenolpyruvate-forming) (EC 4.1.1.32), encoded by 1590_._327_._peg_._278.
- NAD + L-Lactate <=> NADH + Pyruvate + H+ in the cytosol. (S)-Lactate:NAD+ oxidoreductase (EC 1.1.1.27), encoded by (1590_._327_._peg_._1155 or 1590_._327_._peg_._1198 or 1590_._327_._peg_._1687 or 1590_._327_._peg_._2658 or 1590_._327_._peg_._450) or (1590_._327_._peg_._1155 or 1590_._327_._peg_._1198 or 1590_._327_._peg_._1687 or 1590_._327_._peg_._2658 or 1590_._327_._peg_._450).
- Pyruvate + TPP + H+ => CO2 + 2-Hydroxyethyl-ThPP in the cytosol. pyruvate:thiamin diphosphate acetaldehydetransferase (decarboxylating) (EC 1.2.4.1, 2.2.1.6, 4.1.1.1), encoded by 1590_._327_._peg_._374 or (1590_._327_._peg_._1450 and 1590_._327_._peg_._1451).
- Lipoamide + 2-Hydroxyethyl-ThPP <=> TPP + S-Acetyldihydrolipoamide in the cytosol. 2-(alpha-Hydroxyethyl)thiamine diphosphate:lipoamide (EC 1.2.4.1), encoded by 1590_._327_._peg_._1450 and 1590_._327_._peg_._1451.
- Acetyl-CoA + Dihydrolipoamide <=> CoA + S-Acetyldihydrolipoamide in the cytosol. acetyl-CoA:enzyme N6-(dihydrolipoyl)lysine S-acetyltransferase (EC 2.3.1.12), encoded by 1590_._327_._peg_._1449.
- Glyceraldehyde3-phosphate <=> Glycerone-phosphate in the cytosol. D-glyceraldehyde-3-phosphate aldose-ketose-isomerase (EC 5.3.1.1), encoded by 1590_._327_._peg_._1008.
- 2 H+ + 2 Glucose-1-phosphate <=> D-Glucose + alpha-D-glucose-1,6-biphosphate in the cytosol. D-Glucose-1-phosphate:D-glucose-1-phosphate 6-phosphotransferase (EC 2.7.1.41), encoded by 1590_._327_._peg_._3392.
- D-Glucose <=> beta-D-Glucose in the cytosol. D-glucose 1-epimerase (EC 5.1.3.3), encoded by 1590_._327_._peg_._177 or 1590_._327_._peg_._711 or 1590_._327_._peg_._974.
- H2O + Arbutin-6P => Quinol + beta-D-Glucose 6-phosphate in the cytosol. Arbutin 6-phosphate glucohydrolase (EC 3.2.1.86), encoded by (1590_._327_._peg_._1276 or 1590_._327_._peg_._1824 or 1590_._327_._peg_._1825 or 1590_._327_._peg_._2077 or 1590_._327_._peg_._3256 or 1590_._327_._peg_._3728 or 1590_._327_._peg_._678 or 1590_._327_._peg_._679 or 1590_._327_._peg_._682) or (1590_._327_._peg_._1276 or 1590_._327_._peg_._1824 or 1590_._327_._peg_._1825 or 1590_._327_._peg_._2077 or 1590_._327_._peg_._3256 or 1590_._327_._peg_._3728 or 1590_._327_._peg_._678 or 1590_._327_._peg_._679 or 1590_._327_._peg_._682).
- 2-Phospho-D-glycerate <=> 3-Phosphoglycerate in the cytosol. 2-Phospho-D-glycerate 2,3-phosphomutase (EC 5.4.2.1, 5.4.2.11, 5.4.2.12), encoded by 1590_._327_._peg_._2795 or 1590_._327_._peg_._2983.
- NAD + Ethanol <=> NADH + H+ + Acetaldehyde in the cytosol. Ethanol:NAD+ oxidoreductase (EC 1.1.1.1, 1.1.1.71), encoded by (1590_._327_._peg_._1132 or 1590_._327_._peg_._1884 or 1590_._327_._peg_._234 or 1590_._327_._peg_._2371 or 1590_._327_._peg_._589) or (1590_._327_._peg_._1132 or 1590_._327_._peg_._1884 or 1590_._327_._peg_._234 or 1590_._327_._peg_._2371 or 1590_._327_._peg_._589).
- H2O + NAD + Acetaldehyde => NADH + Acetate + 2 H+ in the cytosol. Acetaldehyde:NAD+ oxidoreductase (EC 1.2.1.3, 1.2.1.5), encoded by 1590_._327_._peg_._2381.
- Glucose-1-phosphate <=> D-glucose-6-phosphate in the cytosol. alpha-D-Glucose 1-phosphate 1,6-phosphomutase (EC 5.4.2.2, 5.4.2.5), encoded by 1590_._327_._peg_._1031 or (1590_._327_._peg_._2396 or 1590_._327_._peg_._542 or 1590_._327_._peg_._698).

Subsystem: Glycolysis / Gluconeogenesis